Cardiolipin Biosynthesis CL(i-15:0/18:2(9Z,11Z)/a-21:0/25:0) (PW330031)

Organism: Mus musculus
Category: Metabolic
Propagated by homology from PW244180

Summary
Cardiolipin (CL) is an important component of the inner mitochondrial membrane where it constitutes about 20% of the total lipid composition. It is essential for the optimal function of numerous enzymes that are involved in mitochondrial energy metabolism (Wikipedia). Cardiolipin biosynthesis occurs mainly in the mitochondria, but there also exists an alternative synthesis route for CDP-diacylglycerol that takes place in the endoplasmic reticulum. This second route may supplement this pathway. All membrane-localized enzymes are coloured dark green in the image. First, dihydroxyacetone phosphate (or glycerone phosphate) from glycolysis is used by the cytosolic enzyme glycerol-3-phosphate dehydrogenase [NAD(+)] to synthesize sn-glycerol 3-phosphate. Second, the mitochondrial outer membrane enzyme glycerol-3-phosphate acyltransferase esterifies an acyl-group to the sn-1 position of sn-glycerol 3-phosphate to form 1-acyl-sn-glycerol 3-phosphate (lysophosphatidic acid or LPA). Third, the enzyme 1-acyl-sn-glycerol-3-phosphate acyltransferase converts LPA into phosphatidic acid (PA or 1,2-diacyl-sn-glycerol 3-phosphate) by esterifying an acyl-group to the sn-2 position of the glycerol backbone. PA is then transferred to the inner mitochondrial membrane to continue cardiolipin synthesis. Fourth, magnesium-dependent phosphatidate cytidylyltransferase catalyzes the conversion of PA into CDP-diacylglycerol. Fifth, CDP-diacylglycerol--glycerol-3-phosphate 3-phosphatidyltransferase synthesizes phosphatidylglycerophosphate (PGP). Sixth, phosphatidylglycerophosphatase and protein-tyrosine phosphatase dephosphorylates PGP to form phosphatidylglycerol (PG). Last, cardiolipin synthase catalyzes the synthesis of cardiolipin by transferring a phosphatidyl group from a second CDP-diacylglycerol to PG. It requires a divalent metal cation cofactor.

Proteins
Glycerol-3-phosphate dehydrogenase [NAD(+)], cytoplasmic (Gpd1, P13707); Glycerol-3-phosphate dehydrogenase [NAD(+)], cytoplasmic (Gpd1, Q5DTS5); 1-Acyl-sn-glycerol-3-phosphate acyltransferase epsilon (Agpat5, Q9D1E8); 1-acyl-sn-glycerol-3-phosphate acyltransferase epsilon (Agpat5, Q8CGN6); Phosphatidate cytidylyltransferase 2 (Cds2, Q99L43); Phosphatidate cytidylyltransferase 2 (Cds2, Q6NSU1); CDP-diacylglycerol--glycerol-3-phosphate 3-phosphatidyltransferase, mitochondrial (Pgs1, Q8BHF7); CDP-diacylglycerol--glycerol-3-phosphate 3-phosphatidyltransferase, mitochondrial (Pgs1, Q8R4R7); Phosphatidylglycerophosphatase and protein-tyrosine phosphatase 1 (Ptpmt1, Q66GT5); Phosphatidylglycerophosphatase and protein-tyrosine phosphatase 1 (Ptpmt1, Q9D622); Glycerol-3-phosphate acyltransferase; Cardiolipin synthase

Genes in the diagram
Gpam, Crls1

Metabolites
(9Z,11Z)-Octadecadienoyl-CoA; CDP-DG(i-15:0/18:2(9Z,11Z)); Coenzyme A; Cytidine monophosphate; Cytidine triphosphate; Dihydroxyacetone phosphate; Glycerol 3-phosphate; Hydrogen Ion; Isopentadecanoyl-CoA; LysoPA(i-15:0/0:0); NAD; NADH; PG(16:0/16:0); Phosphate; Pyrophosphate; Water

Reactions among these elements
1. Dihydroxyacetone phosphate + NADH => Glycerol 3-phosphate + NAD; enzyme: Glycerol-3-phosphate dehydrogenase [NAD(+)], cytoplasmic (Gpd1)
2. Isopentadecanoyl-CoA + Glycerol 3-phosphate => Coenzyme A + LysoPA(i-15:0/0:0); enzyme: Glycerol-3-phosphate acyltransferase